A KEGG organism pathway
Organism: Rhodococcus sp. p52 (Prokaryotes > Bacteria > Actinomycetota > Rhodococcus)
Projected from a reference pathway through KEGG orthologs, so not all of it need apply to this organism.
Only part of this genome's gene assignments is listed here.

[Reaction sequence 1]
(1) 5-Phospho-alpha-D-ribose 1-diphosphate + L-Glutamine => 5-Phosphoribosylamine. 5-Phosphoribosylamine + Diphosphate + L-Glutamate <=> L-Glutamine + 5-Phospho-alpha-D-ribose 1-diphosphate + H2O (R01072, EC 2.4.2.14). Catalysed by amidophosphoribosyltransferase: IM25_09655.
(2) 5-Phosphoribosylamine => 5'-Phosphoribosylglycinamide. ATP + 5-Phosphoribosylamine + Glycine <=> ADP + Orthophosphate + 5'-Phosphoribosylglycinamide (R04144, EC 6.3.4.13). Catalysed by phosphoribosylamine---glycine ligase: IM25_09395.
(3) 5'-Phosphoribosylglycinamide => 5'-Phosphoribosyl-N-formylglycinamide. 10-Formyltetrahydrofolate + 5'-Phosphoribosylglycinamide <=> Tetrahydrofolate + 5'-Phosphoribosyl-N-formylglycinamide (R04325, EC 2.1.2.2). Catalysed by phosphoribosylglycinamide formyltransferase 1: IM25_10965.
(4) 5'-Phosphoribosyl-N-formylglycinamide => 2-(Formamido)-N1-(5'-phosphoribosyl)acetamidine. ATP + 5'-Phosphoribosyl-N-formylglycinamide + L-Glutamine + H2O <=> ADP + Orthophosphate + 2-(Formamido)-N1-(5'-phosphoribosyl)acetamidine + L-Glutamate (R04463, EC 6.3.5.3). Catalysed by phosphoribosylformylglycinamidine synthase subunit PurS: IM25_09610; phosphoribosylformylglycinamidine synthase subunit PurQ / glutaminase: IM25_09615; phosphoribosylformylglycinamidine synthase subunit PurL: IM25_09635.
(5) 2-(Formamido)-N1-(5'-phosphoribosyl)acetamidine => Aminoimidazole ribotide. ATP + 2-(Formamido)-N1-(5'-phosphoribosyl)acetamidine <=> ADP + Orthophosphate + Aminoimidazole ribotide (R04208, EC 6.3.3.1). Catalysed by phosphoribosylformylglycinamidine cyclo-ligase: IM25_09660.
(6) Aminoimidazole ribotide => 5-Carboxyamino-1-(5-phospho-D-ribosyl)imidazole. ATP + Aminoimidazole ribotide + HCO3- <=> ADP + Orthophosphate + 5-Carboxyamino-1-(5-phospho-D-ribosyl)imidazole (R07404, EC 6.3.4.18). Catalysed by 5-(carboxyamino)imidazole ribonucleotide synthase: IM25_22045.
(7) 5-Carboxyamino-1-(5-phospho-D-ribosyl)imidazole <=> 1-(5-Phospho-D-ribosyl)-5-amino-4-imidazolecarboxylate (R07405, EC 5.4.99.18). Catalysed by 5-(carboxyamino)imidazole ribonucleotide mutase: IM25_22040.
(8) 1-(5-Phospho-D-ribosyl)-5-amino-4-imidazolecarboxylate <=> 1-(5'-Phosphoribosyl)-5-amino-4-(N-succinocarboxamide)-imidazole. ATP + 1-(5-Phospho-D-ribosyl)-5-amino-4-imidazolecarboxylate + L-Aspartate <=> ADP + Orthophosphate + 1-(5'-Phosphoribosyl)-5-amino-4-(N-succinocarboxamide)-imidazole (R04591, EC 6.3.2.6). Catalysed by phosphoribosylaminoimidazole-succinocarboxamide synthase: IM25_09550.
(9) 1-(5'-Phosphoribosyl)-5-amino-4-(N-succinocarboxamide)-imidazole <=> 1-(5'-Phosphoribosyl)-5-amino-4-imidazolecarboxamide. 1-(5'-Phosphoribosyl)-5-amino-4-(N-succinocarboxamide)-imidazole <=> Fumarate + 1-(5'-Phosphoribosyl)-5-amino-4-imidazolecarboxamide (R04559, EC 4.3.2.2). Catalysed by adenylosuccinate lyase: IM25_09420.
(10) 1-(5'-Phosphoribosyl)-5-amino-4-imidazolecarboxamide => 1-(5'-Phosphoribosyl)-5-formamido-4-imidazolecarboxamide. 10-Formyltetrahydrofolate + 1-(5'-Phosphoribosyl)-5-amino-4-imidazolecarboxamide <=> Tetrahydrofolate + 1-(5'-Phosphoribosyl)-5-formamido-4-imidazolecarboxamide (R04560, EC 2.1.2.3). Catalysed by phosphoribosylaminoimidazolecarboxamide formyltransferase / IMP cyclohydrolase: IM25_10970.
(11) 1-(5'-Phosphoribosyl)-5-formamido-4-imidazolecarboxamide <=> IMP. IMP + H2O <=> 1-(5'-Phosphoribosyl)-5-formamido-4-imidazolecarboxamide (R01127, EC 3.5.4.10). Catalysed by phosphoribosylaminoimidazolecarboxamide formyltransferase / IMP cyclohydrolase: IM25_10970.

[Reaction sequence 2]
(1) Xanthine => Urate. Xanthine + NAD+ + H2O <=> Urate + NADH + H+ (R02103, EC 1.17.1.4). Catalysed by xanthine dehydrogenase YagR molybdenum-binding subunit: IM25_21055; xanthine dehydrogenase YagS FAD-binding subunit: IM25_21060; xanthine dehydrogenase YagT iron-sulfur-binding subunit: IM25_21065.
(2) Urate => 5-Hydroxyisourate. Urate + Oxygen + H2O <=> 5-Hydroxyisourate + Hydrogen peroxide (R02106, EC 1.7.3.3). Catalysed by urate oxidase: IM25_12100.
(3) 5-Hydroxyisourate => 5-Hydroxy-2-oxo-4-ureido-2,5-dihydro-1H-imidazole-5-carboxylate. 5-Hydroxyisourate + H2O <=> 5-Hydroxy-2-oxo-4-ureido-2,5-dihydro-1H-imidazole-5-carboxylate (R06601, EC 3.5.2.17). Catalysed by 5-hydroxyisourate hydrolase: IM25_12105.
(4) 5-Hydroxy-2-oxo-4-ureido-2,5-dihydro-1H-imidazole-5-carboxylate => (S)-Allantoin. 5-Hydroxy-2-oxo-4-ureido-2,5-dihydro-1H-imidazole-5-carboxylate <=> (S)-Allantoin + CO2 (R06604, EC 4.1.1.97). Catalysed by 2-oxo-4-hydroxy-4-carboxy-5-ureidoimidazoline decarboxylase: IM25_12110.
(5) (S)-Allantoin <=> Allantoate. (S)-Allantoin + H2O <=> Allantoate (R02425, EC 3.5.2.5). Catalysed by allantoinase: IM25_12030.
(6) Allantoate <=> Urea. Allantoate + H2O <=> (S)-Ureidoglycolate + Urea (R02422, EC 3.5.3.4). Catalysed by allantoicase: IM25_12035.

[Reaction sequence 3 (genes listed for only part of it)]
(1) AMP => IMP. Reaction R00181.
(2) IMP => Inosine. IMP + H2O <=> Inosine + Orthophosphate (R01126, EC 3.1.3.5). Catalysed by 5'-nucleotidase: IM25_07620; 5'-nucleotidase: IM25_17595; 5'/3'-nucleotidase: IM25_01500.
(3) From the substrate of step 1: AMP => Adenosine. AMP + H2O <=> Adenosine + Orthophosphate (R00183, EC 3.1.3.5). Catalysed by 5'-nucleotidase: IM25_07620; 5'-nucleotidase: IM25_17595; 5'/3'-nucleotidase: IM25_01500.
(4) Adenosine => Inosine. Adenosine + H2O <=> Inosine + Ammonia (R01560, EC 3.5.4.4). Catalysed by adenosine deaminase: IM25_22305; purine-nucleoside/S-methyl-5'-thioadenosine phosphorylase / adenosine deaminase: IM25_19755.
(5) Inosine <=> Hypoxanthine. Inosine + Orthophosphate <=> Hypoxanthine + alpha-D-Ribose 1-phosphate (R01863, EC 2.4.2.1). Catalysed by purine-nucleoside phosphorylase: IM25_22260; purine-nucleoside/S-methyl-5'-thioadenosine phosphorylase / adenosine deaminase: IM25_19755; purine/pyrimidine-nucleoside phosphorylase: IM25_17440.
(6) Hypoxanthine => Xanthine. Hypoxanthine + NAD+ + H2O <=> Xanthine + NADH + H+ (R01768, EC 1.17.1.4). Catalysed by xanthine dehydrogenase YagR molybdenum-binding subunit: IM25_21055; xanthine dehydrogenase YagS FAD-binding subunit: IM25_21060; xanthine dehydrogenase YagT iron-sulfur-binding subunit: IM25_21065.
(7) Xanthine => Urate. Reaction R02103 (IM25_21055, IM25_21060, IM25_21065), as in step 1 of reaction sequence 2.

[Reaction sequence 4]
(1) IMP => Xanthosine 5'-phosphate. IMP + NAD+ + H2O <=> Xanthosine 5'-phosphate + NADH + H+ (R01130, EC 1.1.1.205). Catalysed by IMP dehydrogenase: IM25_22545, IM25_22550.
(2) Xanthosine 5'-phosphate => GMP. ATP + Xanthosine 5'-phosphate + Ammonia <=> AMP + Diphosphate + GMP (R01230, EC 6.3.5.2). Catalysed by GMP synthase (glutamine-hydrolysing): IM25_22535. Alternatively: ATP + Xanthosine 5'-phosphate + L-Glutamine + H2O <=> AMP + Diphosphate + GMP + L-Glutamate (R01231, EC 6.3.5.2). Catalysed by GMP synthase (glutamine-hydrolysing): IM25_22535.
(3) GMP <=> GDP. ATP + GMP <=> ADP + GDP (R00332, EC 2.7.4.8). Catalysed by guanylate kinase: IM25_16385.
(4) GDP <=> GTP. ATP + GDP <=> ADP + GTP (R00330, EC 2.7.4.6). Catalysed by nucleoside-diphosphate kinase: IM25_14740.

[Reaction sequence 5]
(1) IMP => N6-(1,2-Dicarboxyethyl)-AMP. GTP + IMP + L-Aspartate <=> GDP + Orthophosphate + N6-(1,2-Dicarboxyethyl)-AMP (R01135, EC 6.3.4.4). Catalysed by adenylosuccinate synthase: IM25_02095.
(2) N6-(1,2-Dicarboxyethyl)-AMP => AMP. N6-(1,2-Dicarboxyethyl)-AMP <=> Fumarate + AMP (R01083, EC 4.3.2.2). Catalysed by adenylosuccinate lyase: IM25_09420.
(3) AMP <=> ADP. ATP + AMP <=> 2 ADP (R00127, EC 2.7.4.3). Catalysed by adenylate kinase: IM25_00315.
(4) ADP <=> ATP. ATP + NDP <=> ADP + Nucleoside triphosphate (R00331, EC 2.7.4.6). Catalysed by nucleoside-diphosphate kinase: IM25_14740.

[Reaction sequence 6]
(1) ADP => dADP. dADP + Thioredoxin disulfide + H2O <=> Thioredoxin + ADP (R02017, EC 1.17.4.1). Catalysed by ribonucleoside-diphosphate reductase alpha chain: IM25_02060, IM25_21015; ribonucleoside-diphosphate reductase beta chain: IM25_06595, IM25_21010.
(2) dADP <=> dATP. ATP + dADP <=> ADP + dATP (R01137, EC 2.7.4.6). Catalysed by nucleoside-diphosphate kinase: IM25_14740.
(3) New starting compound: GDP => dGDP. dGDP + Thioredoxin disulfide + H2O <=> GDP + Thioredoxin (R02019, EC 1.17.4.1). Catalysed by ribonucleoside-diphosphate reductase alpha chain: IM25_02060, IM25_21015; ribonucleoside-diphosphate reductase beta chain: IM25_06595, IM25_21010.
(4) dGDP <=> dGTP. ATP + dGDP <=> ADP + dGTP (R01857, EC 2.7.4.6). Catalysed by nucleoside-diphosphate kinase: IM25_14740.
(5) New starting compound: CDP => dCDP. dCDP + Thioredoxin disulfide + H2O <=> Thioredoxin + CDP (R02024, EC 1.17.4.1). Catalysed by ribonucleoside-diphosphate reductase alpha chain: IM25_02060, IM25_21015; ribonucleoside-diphosphate reductase beta chain: IM25_06595, IM25_21010.
(6) dCDP => dCTP. ATP + dCDP <=> ADP + dCTP (R02326, EC 2.7.4.6). Catalysed by nucleoside-diphosphate kinase: IM25_14740.
(7) New starting compound: UDP => dUDP. dUDP + Thioredoxin disulfide + H2O <=> Thioredoxin + UDP (R02018, EC 1.17.4.1). Catalysed by ribonucleoside-diphosphate reductase alpha chain: IM25_02060, IM25_21015; ribonucleoside-diphosphate reductase beta chain: IM25_06595, IM25_21010.
(8) dUDP => dUTP. ATP + dUDP <=> ADP + dUTP (R02331, EC 2.7.4.6). Catalysed by nucleoside-diphosphate kinase: IM25_14740.

[Reaction sequence 7 (genes listed for only part of it)]
(1) GMP => Guanosine. GMP + H2O <=> Guanosine + Orthophosphate (R01227, EC 3.1.3.5). Catalysed by 5'-nucleotidase: IM25_07620; 5'-nucleotidase: IM25_17595; 5'/3'-nucleotidase: IM25_01500.
(2) Guanosine <=> Guanine. Guanosine + Orthophosphate <=> Guanine + alpha-D-Ribose 1-phosphate (R02147, EC 2.4.2.1). Catalysed by purine-nucleoside phosphorylase: IM25_22260; purine-nucleoside/S-methyl-5'-thioadenosine phosphorylase / adenosine deaminase: IM25_19755; purine/pyrimidine-nucleoside phosphorylase: IM25_17440.
(3) Guanine => Xanthine. Reaction R01676.
(4) Xanthine => Urate. Reaction R02103 (IM25_21055, IM25_21060, IM25_21065), as in step 1 of reaction sequence 2.

[Further reactions]
D-Ribose 5-phosphate => 5-Phospho-alpha-D-ribose 1-diphosphate. ATP + D-Ribose 5-phosphate <=> AMP + 5-Phospho-alpha-D-ribose 1-diphosphate (R01049, EC 2.7.6.1). Catalysed by ribose-phosphate pyrophosphokinase: IM25_11380.
1-(5'-Phosphoribosyl)-5-amino-4-imidazolecarboxamide <=> 5-Amino-4-imidazolecarboxyamide. 1-(5'-Phosphoribosyl)-5-amino-4-imidazolecarboxamide + Diphosphate <=> 5-Amino-4-imidazolecarboxyamide + 5-Phospho-alpha-D-ribose 1-diphosphate (R04378, EC 2.4.2.7). Catalysed by adenine phosphoribosyltransferase: IM25_16120.
Adenine => Hypoxanthine. Adenine + H2O <=> Hypoxanthine + Ammonia (R01244, EC 3.5.4.2). Catalysed by adenine deaminase: IM25_12575.
Hypoxanthine => IMP. IMP + Diphosphate <=> Hypoxanthine + 5-Phospho-alpha-D-ribose 1-diphosphate (R01132, EC 2.4.2.8). Catalysed by hypoxanthine phosphoribosyltransferase: IM25_08535.
Adenine <=> Deoxyadenosine. Deoxyadenosine + Orthophosphate <=> Adenine + 2-Deoxy-D-ribose 1-phosphate (R02557, EC 2.4.2.1). Catalysed by purine-nucleoside phosphorylase: IM25_22260.
dAMP <=> dADP. ATP + dAMP <=> ADP + dADP (R01547, EC 2.7.4.3). Catalysed by adenylate kinase: IM25_00315.
dAMP <=> Deoxyadenosine. dAMP + H2O <=> Deoxyadenosine + Orthophosphate (R02088, EC 3.1.3.5). Catalysed by 5'-nucleotidase: IM25_07620; 5'-nucleotidase: IM25_17595; 5'/3'-nucleotidase: IM25_01500.
Deoxyadenosine => Deoxyinosine. Deoxyadenosine + H2O <=> Deoxyinosine + Ammonia (R02556, EC 3.5.4.4). Catalysed by adenosine deaminase: IM25_22305.
Deoxyinosine <=> Hypoxanthine. Deoxyinosine + Orthophosphate <=> Hypoxanthine + 2-Deoxy-D-ribose 1-phosphate (R02748, EC 2.4.2.1). Catalysed by purine-nucleoside phosphorylase: IM25_22260.
AMP <=> Adenine. AMP + Diphosphate <=> Adenine + 5-Phospho-alpha-D-ribose 1-diphosphate (R00190, EC 2.4.2.7). Catalysed by adenine phosphoribosyltransferase: IM25_16120.
Inosine => Hypoxanthine. Inosine + H2O <=> Hypoxanthine + D-Ribose (R01770, EC 3.2.2.1). Catalysed by purine nucleosidase: IM25_05040.
Adenosine <=> AMP. ATP + Adenosine <=> ADP + AMP (R00185, EC 2.7.1.20). Catalysed by adenosine kinase: IM25_20020.
Adenosine => Adenine. Adenosine + H2O <=> Adenine + D-Ribose (R01245, EC 3.2.2.1). Catalysed by purine nucleosidase: IM25_05040.
Adenosine <=> Adenine. Adenosine + Orthophosphate <=> Adenine + alpha-D-Ribose 1-phosphate (R01561, EC 2.4.2.1). Catalysed by purine-nucleoside phosphorylase: IM25_22260; purine-nucleoside/S-methyl-5'-thioadenosine phosphorylase / adenosine deaminase: IM25_19755; purine/pyrimidine-nucleoside phosphorylase: IM25_17440.
Xanthine => Xanthosine 5'-phosphate. Xanthosine 5'-phosphate + Diphosphate <=> Xanthine + 5-Phospho-alpha-D-ribose 1-diphosphate (R02142, EC 2.4.2.8). Catalysed by hypoxanthine phosphoribosyltransferase: IM25_08535.
Xanthosine 5'-phosphate => Xanthosine. Xanthosine 5'-phosphate + H2O <=> Xanthosine + Orthophosphate (R02719, EC 3.1.3.5). Catalysed by 5'-nucleotidase: IM25_07620; 5'-nucleotidase: IM25_17595; 5'/3'-nucleotidase: IM25_01500.
Xanthosine => Xanthine. Xanthosine + H2O <=> Xanthine + D-Ribose (R02143, EC 3.2.2.1). Catalysed by purine nucleosidase: IM25_05040.
Xanthosine <=> Xanthine. Xanthosine + Orthophosphate <=> Xanthine + alpha-D-Ribose 1-phosphate (R02297, EC 2.4.2.1). Catalysed by purine-nucleoside phosphorylase: IM25_22260; purine/pyrimidine-nucleoside phosphorylase: IM25_17440.
(S)-Allantoin <=> (R)(-)-Allantoin (R03925, EC 5.1.99.3). Catalysed by allantoin racemase: IM25_10070.
Urea => HCO3- + Ammonia. Urea + 2 H2O <=> HCO3- + 2 Ammonia (R13420, EC 3.5.1.5). Catalysed by urease subunit alpha: IM25_17305; urease subunit beta: IM25_17310; urease subunit gamma: IM25_17315.
ADP => P1,P4-Bis(5'-adenosyl)tetraphosphate. ADP + ATP <=> Orthophosphate + P1,P4-Bis(5'-adenosyl)tetraphosphate (R00126, EC 2.7.7.53). Catalysed by ATP adenylyltransferase: IM25_16030.
ATP => AMP. ATP + H2O <=> AMP + Diphosphate (R00087, EC 3.6.1.9). Catalysed by nucleoside triphosphate diphosphatase: IM25_11420.
ATP => 3',5'-Cyclic AMP. ATP <=> 3',5'-Cyclic AMP + Diphosphate (R00089, EC 4.6.1.1). Catalysed by adenylate cyclase: IM25_03355, IM25_03915.
3',5'-Cyclic AMP => AMP. 3',5'-Cyclic AMP + H2O <=> AMP (R00191, EC 3.1.4.53). Catalysed by 3',5'-cyclic-AMP phosphodiesterase: IM25_12945.
Guanosine => Guanine. Guanosine + H2O <=> Guanine + D-Ribose (R01677, EC 3.2.2.1). Catalysed by purine nucleosidase: IM25_05040.
Guanine => GMP. GMP + Diphosphate <=> Guanine + 5-Phospho-alpha-D-ribose 1-diphosphate (R01229, EC 2.4.2.8). Catalysed by hypoxanthine phosphoribosyltransferase: IM25_08535.
dGTP => dGMP. dGTP + H2O <=> dGMP + Diphosphate (R01855, EC 3.6.1.-). Catalysed by XTP/dITP diphosphohydrolase: IM25_14115.
dGMP <=> Deoxyguanosine. dGMP + H2O <=> Deoxyguanosine + Orthophosphate (R01968, EC 3.1.3.5). Catalysed by 5'-nucleotidase: IM25_07620; 5'-nucleotidase: IM25_17595; 5'/3'-nucleotidase: IM25_01500.
dGMP <=> dGDP. ATP + dGMP <=> ADP + dGDP (R02090, EC 2.7.4.8). Catalysed by guanylate kinase: IM25_16385.
N6-Succino-2-amino-2'-deoxyadenylate => dZMP. N6-Succino-2-amino-2'-deoxyadenylate <=> dZMP + Fumarate (R12851, EC 4.3.2.2). Catalysed by adenylosuccinate lyase: IM25_09420.
dZMP => dZDP. dZMP + ATP <=> dZDP + ADP (R12852, EC 2.7.4.8). Catalysed by guanylate kinase: IM25_16385.
dZDP => dZTP. dZDP + ATP <=> dZTP + ADP (R12853, EC 2.7.4.6). Catalysed by nucleoside-diphosphate kinase: IM25_14740.
Deoxyguanosine <=> Guanine. Deoxyguanosine + Orthophosphate <=> Guanine + 2-Deoxy-D-ribose 1-phosphate (R01969, EC 2.4.2.1). Catalysed by purine-nucleoside phosphorylase: IM25_22260.
dGTP => Deoxyguanosine. dGTP + H2O <=> Deoxyguanosine + Triphosphate (R01856, EC 3.1.5.1). Catalysed by dGTPase: IM25_20360.
GTP => GMP. GTP + H2O <=> GMP + Diphosphate (R00426, EC 3.6.1.9). Catalysed by nucleoside triphosphate diphosphatase: IM25_11420.
GTP => Guanosine 3'-diphosphate 5'-triphosphate. ATP + GTP <=> AMP + Guanosine 3'-diphosphate 5'-triphosphate (R00429, EC 2.7.6.5). Catalysed by GTP diphosphokinase / guanosine-3',5'-bis(diphosphate) 3'-diphosphatase: IM25_16125; GTP pyrophosphokinase: IM25_03880.
Guanosine 3'-diphosphate 5'-triphosphate <=> Guanosine 3',5'-bis(diphosphate). Guanosine 3'-diphosphate 5'-triphosphate + H2O <=> Guanosine 3',5'-bis(diphosphate) + Orthophosphate (R03409, EC 3.6.1.11, 3.6.1.40). Catalysed by exopolyphosphatase / guanosine-5'-triphosphate,3'-diphosphate pyrophosphatase: IM25_01260, IM25_11470.
Guanosine 3',5'-bis(diphosphate) <=> GDP. Guanosine 3',5'-bis(diphosphate) + H2O <=> GDP + Diphosphate (R00336, EC 3.1.7.2). Catalysed by GTP diphosphokinase / guanosine-3',5'-bis(diphosphate) 3'-diphosphatase: IM25_16125.
GTP => 3',5'-Cyclic GMP. GTP <=> 3',5'-Cyclic GMP + Diphosphate (R00434, EC 4.6.1.1). Catalysed by adenylate cyclase: IM25_03355, IM25_03915.
IDP <=> ITP. ATP + IDP <=> ADP + ITP (R00722, EC 2.7.4.6). Catalysed by nucleoside-diphosphate kinase: IM25_14740.
ITP => IMP. ITP + H2O <=> IMP + Diphosphate (R00720, EC 3.6.1.66). Catalysed by XTP/dITP diphosphohydrolase: IM25_14115; nucleoside triphosphate diphosphatase: IM25_11420.
alpha-D-Ribose 1-phosphate <=> D-Ribose 5-phosphate (R01057, EC 5.4.2.2). Catalysed by phosphoglucomutase: IM25_21245.
XTP => Xanthosine 5'-phosphate. XTP + H2O <=> Xanthosine 5'-phosphate + Diphosphate (R02720, EC 3.6.1.66). Catalysed by XTP/dITP diphosphohydrolase: IM25_14115.
dIDP <=> dITP. ATP + dIDP <=> ADP + dITP (R03530, EC 2.7.4.6). Catalysed by nucleoside-diphosphate kinase: IM25_14740.
dITP => 2'-Deoxyinosine 5'-phosphate. dITP + H2O <=> 2'-Deoxyinosine 5'-phosphate + Diphosphate (R03531, EC 3.6.1.66). Catalysed by XTP/dITP diphosphohydrolase: IM25_14115.
3'-AMP => Adenosine. 3'-AMP + H2O <=> Adenosine + Orthophosphate (R01562, EC 3.1.3.6). Catalysed by 5'/3'-nucleotidase: IM25_01500.
Guanosine 3'-phosphate => Guanosine. Guanosine 3'-phosphate + H2O <=> Guanosine + Orthophosphate (R02148, EC 3.1.3.6). Catalysed by 5'/3'-nucleotidase: IM25_01500.
Sulfate => Adenylyl sulfate. ATP + Sulfate <=> Diphosphate + Adenylyl sulfate (R00529, EC 2.7.7.4). Catalysed by bifunctional enzyme CysN/CysC: IM25_13810; sulfate adenylyltransferase subunit 1: IM25_20510; sulfate adenylyltransferase subunit 2: IM25_13805, IM25_20505.
Adenylyl sulfate => 3'-Phosphoadenylyl sulfate. ATP + Adenylyl sulfate <=> ADP + 3'-Phosphoadenylyl sulfate (R00509, EC 2.7.1.25). Catalysed by bifunctional enzyme CysN/CysC: IM25_13810.
Adenylyl sulfate => P1,P4-Bis(5'-adenosyl)tetraphosphate. Adenylyl sulfate + ATP <=> Sulfate + P1,P4-Bis(5'-adenosyl)tetraphosphate (R01618, EC 2.7.7.53). Catalysed by ATP adenylyltransferase: IM25_16030.

This pathway is Purine metabolism - Rhodococcus sp. p52.
KEGG pathway rhq00230
Class: Metabolism > Nucleotide metabolism

[Modules complete in this genome]
De novo purine biosynthesis, PRPP + glutamine => IMP (M00048)
Adenine ribonucleotide biosynthesis, IMP => ADP,ATP (M00049)
Guanine ribonucleotide biosynthesis, IMP => GDP,GTP (M00050)
Deoxyribonucleotide biosynthesis, ADP/GDP/CDP/UDP => dATP/dGTP/dCTP/dUTP (M00053)
PRPP biosynthesis, ribose-5P => PRPP (M00005)
Purine degradation, xanthine => urea (M00546)
Adenine ribonucleotide degradation, AMP => Urate (M00958)
